Cofactor and Prosthetic Group Biosynthesis in an organism or community that the file does not name
Subsystem of iJL197 (jclachance/iJL208), a genome-scale metabolic model of an organism or community that the file does not name. It holds 18 reactions and 15 genes.

1. acyl-carrier protein synthase (ACPS1), EC 2.7.8.7
   apoprotein + CoA => acyl carrier protein + H+ + Adenosine 3',5'-bisphosphate  (cytosol)
   Genes: acpS

2. dihydrofolate synthase (DHFS), EC 6.3.2.12, 6.3.2.17
   ATP + Dihydropteroate + L-Glutamate => ADP + 7,8-Dihydrofolate + H+ + Phosphate  (cytosol)
   Genes: Mfl060 Closed in the default model.

3. dihydrofolate reductase (DHFR), EC 1.5.1.3
   7,8-Dihydrofolate + H+ + NADPH <=> NADP+ + 5,6,7,8-Tetrahydrofolate  (cytosol)
   Genes: Mfl383

4. Glutamyl-tRNA synthetase (GLUTRS), EC 6.1.1, 6.1.1.17, 6.1.1.24
   ATP + L-Glutamate + tRNA (Glu) => AMP + L-Glutamyl-tRNA(Glu) + Diphosphate  (cytosol)
   Genes: gltX

5. Lipoate-ATP adenylate transferase (LIPATPT), EC 2.7.7.63, 6.3.1.20
   ATP + Lipoate => lipoyl-AMP + Diphosphate  (cytosol)
   Genes: lplA and lplA

6. Lipoyl-adenylate protein ligase (LIPAMPL)
   lipoyl-AMP => AMP + lipoate (protein bound)  (cytosol)
   Genes: lplA and lplA

7. methionine adenosyltransferase (METAT), EC 2.5.1.6
   ATP + H2O + L-Methionine => S-Adenosyl-L-methionine + Phosphate + Diphosphate  (cytosol)
   Genes: Mfl240

8. NAD kinase (NADK), EC 2.7.1.23
   ATP + NAD+ => ADP + H+ + NADP+  (cytosol)
   Genes: ppnK

9. NAD synthase (nh3) (NADS1), EC 6.3.1.5, 6.3.5.1
   ATP + Deamino-NAD+ + Ammonium => AMP + H+ + NAD+ + Diphosphate  (cytosol)
   Genes: outB

10. nicotinamidase (NNAM), EC 3.5.1.19
   H2O + Nicotinamide => Nicotinate + Ammonium  (cytosol)
   Genes: Mfl340

11. NAPRTase (rev) (NAPRTr)
   H+ + Nicotinate + 5-Phospho-alpha-D-ribose 1-diphosphate <=> Nicotinate D-ribonucleotide + Diphosphate  (cytosol)

12. guanosine-3',5'-bis(diphosphate) 3'-diphosphatase (PPGPPDP), EC 3.1.7.2
   H2O + Guanosine 3',5'-bis(diphosphate) => GDP + Diphosphate  (cytosol)
   Genes: Mfl278 Closed in the default model.

13. Pantetheine-phosphate adenylyltransferase (PTPATi), EC 2.7.7.3
   ATP + H+ + Pantetheine 4'-phosphate <=> Dephospho-CoA + Diphosphate  (cytosol)

14. dephospho-CoA kinase (DPCOAK), EC 2.7.1.24
   ATP + Dephospho-CoA => ADP + CoA + H+  (cytosol)
   Genes: Mfl281

15. riboflavin kinase (RBFK), EC 2.7.1.26
   ATP + Riboflavin => ADP + FMN + H+  (cytosol)
   Genes: Mfl283 and yaaC

16. FMN adenylyltransferase (FMNAT), EC 2.7.7.2
   ATP + FMN + H+ => FAD + Diphosphate  (cytosol)
   Genes: Mfl283 and yaaC

17. thiamine diphosphokinase (TMDPK), EC 2.7.6.2
   ATP + Thiamin => AMP + H+ + Thiamine diphosphate  (cytosol)
   Genes: Mfl224

18. UDP-N-acetylglucosamine diphosphorylase (UAGDP), EC 2.7.7.23
   H+ + UTP => Diphosphate + UDP-N-acetyl-D-glucosamine  (cytosol)
   Genes: hit1

Genes: acpS, Mfl383, Mfl060, Mfl281, Mfl283, yaaC, gltX, lplA, Mfl240, ppnK, outB, Mfl340, Mfl278, Mfl224, hit1